A KEGG organism pathway
Organism: Campylobacter jejuni subsp. jejuni IA3902 (Prokaryotes > Bacteria > Campylobacterota > Campylobacter)
Genes are placed on KEGG's reference pathway by orthology. The organism may not use every step.

## Reactions
  alpha-Aminopropiononitrile => Alanine. alpha-Aminopropiononitrile + 2 H2O <=> Alanine + Ammonia (R03542, EC 3.5.5.1). Catalysed by nitrilase: CJSA_0999.
  gamma-Amino-gamma-cyanobutanoate => Glutamate. gamma-Amino-gamma-cyanobutanoate + 2 H2O <=> Glutamate + Ammonia (R01887, EC 3.5.5.1). Catalysed by nitrilase: CJSA_0999.
  L-Asparagine => L-Aspartate. L-Asparagine + H2O <=> L-Aspartate + Ammonia (R00485, EC 3.5.1.1). Catalysed by L-asparaginase: ansA (CJSA_0029).
  Glycine <=> L-Serine. 5,10-Methylenetetrahydrofolate + Glycine + H2O <=> Tetrahydrofolate + L-Serine (R00945, EC 2.1.2.1). Catalysed by glycine hydroxymethyltransferase: glyA (CJSA_0375).

This pathway is Cyanoamino acid metabolism - Campylobacter jejuni subsp. jejuni IA3902.
KEGG pathway cji00460
Class: Metabolism > Metabolism of other amino acids
